Fatty acid elongation in Lactobacillus delbrueckii
Subsystem of Lactobacillus delbrueckii ZN7a-9 (Tjmoutinho/Lactobacillus), a genome-scale metabolic model of Lactobacillus delbrueckii. It holds 6 reactions and 1 gene.
The model file names no subsystems; reactions are grouped by the subsystem or pathway that their identifiers have in BiGG, VMH, KEGG or MetaCyc, so a group may be only a fragment of its pathway.

- Acetyl-CoA + Hexanoyl-CoA <-> CoA + 3-Oxooctanoyl-CoA in the cytosol. Hexanoyl-CoA:acetyl-CoA C-acyltransferase (EC 2.3.1.16), encoded by 1217420_._3_._peg_._320.
- Acetyl-CoA + Octanoyl-CoA <-> CoA + 3-Oxodecanoyl-CoA in the cytosol. Octanoyl-CoA:acetyl-CoA C-acyltransferase (EC 2.3.1.16), encoded by 1217420_._3_._peg_._320.
- Acetyl-CoA + Myristoyl-CoA <-> CoA + 3-Oxopalmitoyl-CoA in the cytosol. myristoyl-CoA:acetylCoA C-myristoyltransferase (EC 2.3.1.155, 2.3.1.16), encoded by 1217420_._3_._peg_._320.
- Acetyl-CoA + Decanoyl-CoA <-> CoA + 3-Oxododecanoyl-CoA in the cytosol. Decanoyl-CoA:acetyl-CoA C-acyltransferase (EC 2.3.1.16), encoded by 1217420_._3_._peg_._320.
- Acetyl-CoA + Butyryl-CoA <-> CoA + 3-Oxohexanoyl-CoA in the cytosol. butanoyl-CoA:acetyl-CoA C-butanoyltransferase (EC 2.3.1.16, 2.3.1.9), encoded by 1217420_._3_._peg_._320 or 1217420_._3_._peg_._320.
- Acetyl-CoA + Lauroyl-CoA <-> CoA + 3-Oxotetradecanoyl-CoA in the cytosol. Lauroyl-CoA:acetyl-CoA C-acyltransferase (EC 2.3.1.16), encoded by 1217420_._3_._peg_._320.